GCA_000012845.1 (dienerlab/2026_strain_course): formaldehyde assimilation II (assimilatory RuMP Cycle)
Organism: an organism or community that the file does not name
34 reactions and 7 genes.

- D-fructose-1-phosphate ⇌ Glycerone-phosphate + D-Glyceraldehyde in the cytosol. D-Fructose 1-phosphate D-glyceraldehyde-3-phosphate-lyase (EC 4.1.2.13), encoded by CP000140_1_1503 or CP000140_1_1972.
- D-fructose-1,6-bisphosphate ⇌ Glycerone-phosphate + Glyceraldehyde3-phosphate in the cytosol. D-fructose-1,6-bisphosphate D-glyceraldehyde-3-phosphate-lyase (glycerone-phosphate-forming) (EC 4.1.2.13), encoded by CP000140_1_1503 or CP000140_1_1972.
- Sedoheptulose 1,7-bisphosphate ⇌ Glycerone-phosphate + D-Erythrose4-phosphate in the cytosol. Sedoheptulose 1,7-bisphosphate D-glyceraldehyde-3-phosphate-lyase (EC 4.1.2.13), encoded by CP000140_1_1503 or CP000140_1_1972.
- 1,6-di-O-phosphonato-beta-D-fructofuranose ⇌ Glycerone-phosphate + Glyceraldehyde3-phosphate in the cytosol. beta-D-fructose-1,6-bisphosphate D-glyceraldehyde-3-phosphate-lyase (glycerone-phosphate-forming) (EC 4.1.2.13), encoded by CP000140_1_1503 or CP000140_1_1972.
- D-fructose-6-phosphate + Glyceraldehyde3-phosphate ⇌ D-Xylulose5-phosphate + D-Erythrose4-phosphate in the cytosol. D-Fructose 6-phosphate:D-glyceraldehyde-3-phosphate glycolaldehyde transferase (EC 2.2.1.1), encoded by CP000140_1_1700.
- D-Ribulose5-phosphate ⇌ D-Xylulose5-phosphate in the cytosol. D-Ribulose-5-phosphate 3-epimerase (EC 5.1.3.1), encoded by CP000140_1_1729.
- Glyceraldehyde3-phosphate + Sedoheptulose7-phosphate ⇌ ribose-5-phosphate + D-Xylulose5-phosphate in the cytosol. Sedoheptulose-7-phosphate:D-glyceraldehyde-3-phosphate glycolaldehyde transferase (EC 2.2.1.1), encoded by CP000140_1_1700.
- ribose-5-phosphate ⇌ D-Ribulose5-phosphate in the cytosol. D-ribose-5-phosphate aldose-ketose-isomerase (EC 5.3.1.6), no gene assigned.
- alpha-D-Ribose 5-phosphate ⇌ D-Ribulose5-phosphate in the cytosol. D-ribose-5-phosphate aldose-ketose-isomerase (EC 5.3.1.6), no gene assigned.
- ribose-5-phosphate + Aminofructose 6-phosphate ⇌ Sedoheptulose7-phosphate + Iminoerythrose 4-phosphate in the cytosol. sedoheptulose-7-phosphate:D-glyceraldehyde-3-phosphate glycolaldehydetransferase (EC 2.2.1.1), encoded by CP000140_1_1700.
- Glyceraldehyde3-phosphate + Sedoheptulose7-phosphate ⇌ D-fructose-6-phosphate + D-Erythrose4-phosphate in the cytosol. sedoheptulose-7-phosphate:D-glyceraldehyde-3-phosphate glyceronetransferase (EC 2.2.1.2), encoded by CP000140_1_3017.
- ATP + D-fructose-6-phosphate → H+ + ADP + D-fructose-1,6-bisphosphate in the cytosol. ATP:D-fructose-6-phosphate 1-phosphotransferase (EC 2.7.1.11), encoded by CP000140_1_2851 or CP000140_1_3773.
- CTP + D-fructose-6-phosphate → H+ + CDP + D-fructose-1,6-bisphosphate in the cytosol. CTP:D-fructose-6-phosphate 1-phosphotransferase (EC 2.7.1.11), encoded by CP000140_1_2851 or CP000140_1_3773.
- UTP + D-fructose-6-phosphate → H+ + UDP + D-fructose-1,6-bisphosphate in the cytosol. UTP:D-fructose-6-phosphate 1-phosphotransferase (EC 2.7.1.11), encoded by CP000140_1_2851 or CP000140_1_3773.
- ITP + D-fructose-6-phosphate → H+ + IDP + D-fructose-1,6-bisphosphate in the cytosol. ITP:D-fructose-6-phosphate 1-phosphotransferase (EC 2.7.1.11), encoded by CP000140_1_2851 or CP000140_1_3773.
- Glyceraldehyde3-phosphate + 6-O-phosphonato-beta-D-fructofuranose ⇌ D-Xylulose5-phosphate + D-Erythrose4-phosphate in the cytosol. beta-D-Fructose 6-phosphate:D-glyceraldehyde-3-phosphate glycolaldehyde transferase (EC 2.2.1.1), encoded by CP000140_1_1700.
- TPP + D-Xylulose5-phosphate ⇌ Glyceraldehyde3-phosphate + 2-(1,2-Dihydroxyethyl)-TPP in the cytosol. D-xylulose-5-phosphate:thiamin diphosphate glycolaldehydetransferase (EC 2.2.1.1), encoded by CP000140_1_1700.
- Glyceraldehyde3-phosphate + Sedoheptulose7-phosphate ⇌ D-Xylulose5-phosphate + alpha-D-Ribose 5-phosphate in the cytosol. Sedoheptulose-7-phosphate:D-glyceraldehyde-3-phosphate glycolaldehyde transferase (EC 2.2.1.1), encoded by CP000140_1_1700.
- Aminofructose 6-phosphate + alpha-D-Ribose 5-phosphate ⇌ Sedoheptulose7-phosphate + Iminoerythrose 4-phosphate in the cytosol. sedoheptulose-7-phosphate:D-glyceraldehyde-3-phosphate glycolaldehydetransferase (EC 2.2.1.1), encoded by CP000140_1_1700.
- ATP + Sedoheptulose7-phosphate → H+ + ADP + Sedoheptulose 1,7-bisphosphate in the cytosol. ATP:Sedoheptulose 7-phosphate 1-phosphotransferase (EC 2.7.1.11), encoded by CP000140_1_2851 or CP000140_1_3773.
- CTP + Sedoheptulose7-phosphate → H+ + CDP + Sedoheptulose 1,7-bisphosphate in the cytosol. CTP:Sedoheptulose 7-phosphate 1-phosphotransferase (EC 2.7.1.11), encoded by CP000140_1_2851 or CP000140_1_3773.
- UTP + Sedoheptulose7-phosphate → H+ + UDP + Sedoheptulose 1,7-bisphosphate in the cytosol. UTP:Sedoheptulose 7-phosphate 1-phosphotransferase (EC 2.7.1.11), encoded by CP000140_1_2851 or CP000140_1_3773.
- ITP + Sedoheptulose7-phosphate → H+ + IDP + Sedoheptulose 1,7-bisphosphate in the cytosol. ITP:Sedoheptulose 7-phosphate 1-phosphotransferase (EC 2.7.1.11), encoded by CP000140_1_2851 or CP000140_1_3773.
- TPP + Sedoheptulose7-phosphate ⇌ ribose-5-phosphate + 2-(1,2-Dihydroxyethyl)-TPP in the cytosol. D-Sedoheptulose-7-phosphate:thiamin diphosphate glycolaldehydetransferase (EC 2.2.1.1), encoded by CP000140_1_1700.
- TPP + Sedoheptulose7-phosphate ⇌ 2-(1,2-Dihydroxyethyl)-TPP + alpha-D-Ribose 5-phosphate in the cytosol. D-Sedoheptulose-7-phosphate:thiamin diphosphate glycolaldehydetransferase (EC 2.2.1.1), encoded by CP000140_1_1700.
- ATP + D-Tagatose 6-phosphate → H+ + ADP + D-Tagatose 1,6-biphosphate in the cytosol. ATP:D-tagatose-6-phosphate 1-phosphotransferase (EC 2.7.1.11), encoded by CP000140_1_2851 or CP000140_1_3773.
- CTP + D-Tagatose 6-phosphate → H+ + CDP + D-Tagatose 1,6-biphosphate in the cytosol. CTP:D-Tagatose 6-phosphate 1-phosphotransferase (EC 2.7.1.11), encoded by CP000140_1_2851 or CP000140_1_3773.
- UTP + D-Tagatose 6-phosphate → H+ + UDP + D-Tagatose 1,6-biphosphate in the cytosol. UTP:D-Tagatose 6-phosphate 1-phosphotransferase (EC 2.7.1.11), encoded by CP000140_1_2851 or CP000140_1_3773.
- ITP + D-Tagatose 6-phosphate → H+ + IDP + D-Tagatose 1,6-biphosphate in the cytosol. ITP:D-Tagatose 6-phosphate 1-phosphotransferase (EC 2.7.1.11), encoded by CP000140_1_2851 or CP000140_1_3773.
- CTP + 6-O-phosphonato-beta-D-fructofuranose → H+ + CDP + 1,6-di-O-phosphonato-beta-D-fructofuranose in the cytosol. CTP:D-fructose-6-phosphate 1-phosphotransferase (EC 2.7.1.11), encoded by CP000140_1_2851 or CP000140_1_3773.
- UTP + 6-O-phosphonato-beta-D-fructofuranose → H+ + UDP + 1,6-di-O-phosphonato-beta-D-fructofuranose in the cytosol. UTP:D-fructose-6-phosphate 1-phosphotransferase (EC 2.7.1.11), encoded by CP000140_1_2851 or CP000140_1_3773.
- ITP + 6-O-phosphonato-beta-D-fructofuranose → H+ + IDP + 1,6-di-O-phosphonato-beta-D-fructofuranose in the cytosol. ITP:D-fructose-6-phosphate 1-phosphotransferase (EC 2.7.1.11), encoded by CP000140_1_2851 or CP000140_1_3773.
- ATP + 6-O-phosphonato-beta-D-fructofuranose → H+ + ADP + 1,6-di-O-phosphonato-beta-D-fructofuranose in the cytosol. ATP:D-fructose-6-phosphate 1-phosphotransferase (EC 2.7.1.11), encoded by CP000140_1_2851 or CP000140_1_3773.
- L-ribulose-5-phosphate ⇌ L-Xylulose 5-phosphate in the cytosol. Ribulose Phosphate 3 Epimerase (EC 5.1.3.1), encoded by CP000140_1_1729.